One subsystem of lane122s000601_bin.5.o (franciscozorrilla/soil_auxo), a genome-scale metabolic model of an organism or community that the file does not name: 46 reactions and 17 genes.
The model file names no subsystems; reactions are grouped by the subsystem or pathway that their identifiers have in BiGG, VMH, KEGG or MetaCyc, so a group may be only a fragment of its pathway.

reaction | equation | compartment | EC | gene rule | PMID
3-hydroxyacyl-[acyl-carrier-protein] dehydratase (n-C8:0) | (R)-3-Hydroxyoctanoyl-[acyl-carrier protein] => H2O + Trans-Oct-2-enoyl-[acyl-carrier protein] | cytosol | 2.3.1.-, 2.3.1.85, 2.3.1.86, 4.2.1.58, 4.2.1.59, 4.2.1.61 | k141_22903_flag_0_multi_9_0000_len_14266_8 or k141_438689_flag_0_multi_9_8804_len_41228_30 | -
Enoyl-[acyl-carrier-protein] reductase (NADH) (n-C8:0) | H+ + Nicotinamide adenine dinucleotide - reduced + Trans-Oct-2-enoyl-[acyl-carrier protein] => Nicotinamide adenine dinucleotide + Octanoyl-ACP (n-C8:0ACP) | cytosol | 2.3.1.- | k141_663826_flag_1_multi_5_7908_len_10599_1 | -
Fatty-acyl-ACP hydrolase | H2O + Octanoyl-ACP (n-C8:0ACP) => Acyl carrier protein + H+ + Octanoate (n-C8:0) | cytosol | 3.1.2.21 | - | -
Acyl-[acyl-carrier-protein] synthetase  (n-C14:1) | Acyl carrier protein + ATP + Tetradecenoate (n-C14:1) => AMP + Diphosphate + Cis-tetradec-7-enoyl-[acyl-carrier protein] (n-C14:1) | cytosol | 6.2.1.20 | k141_134085_flag_0_multi_8_4627_len_26875_4 or k141_609125_flag_0_multi_9_9975_len_43118_28 or k141_624668_flag_0_multi_7_1422_len_23313_18 | -
Acyl-[acyl-carrier-protein] synthetase  (n-C16:1) | Acyl carrier protein + ATP + Hexadecenoate (n-C16:1) => AMP + Cis-hexadec-9-enoyl-[acyl-carrier protein] (n-C16:1) + Diphosphate | cytosol | - | k141_134085_flag_0_multi_8_4627_len_26875_4 or k141_609125_flag_0_multi_9_9975_len_43118_28 or k141_624668_flag_0_multi_7_1422_len_23313_18 | -
Acyl-[acyl-carrier-protein] synthetase  (n-C12:0) | Acyl carrier protein + ATP + Dodecanoate (n-C12:0) => AMP + Dodecanoyl-ACP (n-C12:0ACP) + Diphosphate | cytosol | 6.2.1. | k141_134085_flag_0_multi_8_4627_len_26875_4 or k141_609125_flag_0_multi_9_9975_len_43118_28 or k141_624668_flag_0_multi_7_1422_len_23313_18 | -
Acyl-[acyl-carrier-protein] synthetase  (n-C8:0) | Acyl carrier protein + ATP + Octanoate (n-C8:0) => AMP + Octanoyl-ACP (n-C8:0ACP) + Diphosphate | cytosol | 6.2.1. | k141_134085_flag_0_multi_8_4627_len_26875_4 or k141_609125_flag_0_multi_9_9975_len_43118_28 or k141_624668_flag_0_multi_7_1422_len_23313_18 | -
Enoyl-[acyl-carrier-protein] reductase (NADPH) (n-C8:0) | H+ + Nicotinamide adenine dinucleotide phosphate - reduced + Trans-Oct-2-enoyl-[acyl-carrier protein] => Nicotinamide adenine dinucleotide phosphate + Octanoyl-ACP (n-C8:0ACP) | cytosol | 2.3.1.86 | k141_663826_flag_1_multi_5_7908_len_10599_1 | -
D-alanine-D-alanine ligase (reversible) | 2 D-Alanine + ATP <=> ADP + D-Alanyl-D-alanine + H+ + Phosphate | cytosol | 6.3.2.4 | - | -
UDP-N-acetylmuramoyl-L-alanyl-D-glutamyl-meso-2,6-diaminopimeloyl-D-alanyl-D-alanine synthetase | D-Alanyl-D-alanine + ATP + UDP-N-acetylmuramoyl-L-alanyl-D-gamma-glutamyl-meso-2,6-diaminopimelate => ADP + H+ + Phosphate + UDP-N-acetylmuramoyl-L-alanyl-D-glutamyl-meso-2,6-diaminopimeloyl-D-alanyl-D-alanine | cytosol | 6.3.2.10 | - | -
Phospho-N-acetylmuramoyl-pentapeptide-transferase (meso-2,6-diaminopimelate) | Undecaprenyl phosphate + UDP-N-acetylmuramoyl-L-alanyl-D-glutamyl-meso-2,6-diaminopimeloyl-D-alanyl-D-alanine => Undecaprenyl-diphospho-N-acetylmuramoyl-L-alanyl-D-glutamyl-meso-2,6-diaminopimeloyl-D-alanyl-D-alanine + UMP | cytosol | 2.7.8.13 | - | -
UDP-N-acetylglucosamine-N-acetylmuramyl-(pentapeptide)pyrophosphoryl-undecaprenol N-acetylglucosamine transferase | UDP-N-acetyl-D-glucosamine + Undecaprenyl-diphospho-N-acetylmuramoyl-L-alanyl-D-glutamyl-meso-2,6-diaminopimeloyl-D-alanyl-D-alanine => H+ + Undecaprenyl-diphospho-N-acetylmuramoyl-(N-acetylglucosamine)-L-ala-D-glu-meso-2,6-diaminopimeloyl-D-ala-D-ala + UDP | cytosol | 2.4.1.227 | - | -
Fatty-acid-CoA ligase (decanoate transport via vectoral Co-A coupling) | ATP [cytosol] + Coenzyme A [cytosol] + Decanoate (n-C10:0) [periplasm] + H+ [periplasm] => AMP [cytosol] + Decanoyl-CoA (n-C10:0CoA) [cytosol] + H+ [cytosol] + Diphosphate [cytosol] | several | - | k141_171616_flag_1_multi_5_8793_len_18130_8 or k141_598985_flag_1_multi_9_0000_len_82751_35 | -
Fatty-acid-CoA thioesterase (decanoate) | Decanoyl-CoA (n-C10:0CoA) + H2O => Coenzyme A + Decanoate (n-C10:0) + H+ | cytosol | 3.1.2.2 | k141_239235_flag_0_multi_6_9894_len_6933_4 | -
Fatty-acid-CoA ligase (dodecanoate transport via vectoral Co-A coupling) | ATP [cytosol] + Coenzyme A [cytosol] + Dodecanoate (n-C12:0) [periplasm] + H+ [periplasm] => AMP [cytosol] + Dodecanoyl-CoA (n-C12:0CoA) [cytosol] + H+ [cytosol] + Diphosphate [cytosol] | several | - | k141_171616_flag_1_multi_5_8793_len_18130_8 or k141_598985_flag_1_multi_9_0000_len_82751_35 | -
Fatty-acid-CoA thioesterase (dodecanoate) | Dodecanoyl-CoA (n-C12:0CoA) + H2O => Coenzyme A + Dodecanoate (n-C12:0) + H+ | cytosol | 3.1.2.2 | k141_239235_flag_0_multi_6_9894_len_6933_4 | -
Fatty-acid-CoA ligase (tetradecanoate transport via vectoral Co-A coupling) | ATP [cytosol] + Coenzyme A [cytosol] + H+ [periplasm] + Tetradecanoate (n-C14:0) [periplasm] => AMP [cytosol] + H+ [cytosol] + Diphosphate [cytosol] + Tetradecanoyl-CoA (n-C14:0CoA) [cytosol] | several | - | k141_171616_flag_1_multi_5_8793_len_18130_8 or k141_598985_flag_1_multi_9_0000_len_82751_35 | -
Fatty-acid-CoA thioesterase (tetradecanoate) | H2O + Tetradecanoyl-CoA (n-C14:0CoA) => Coenzyme A + H+ + Tetradecanoate (n-C14:0) | cytosol | 3.1.2.2 | k141_239235_flag_0_multi_6_9894_len_6933_4 | -
Fatty-acid-CoA ligase (tetradecenoate transport via vectoral Co-A coupling) | ATP [cytosol] + Coenzyme A [cytosol] + H+ [periplasm] + Tetradecenoate (n-C14:1) [periplasm] => AMP [cytosol] + H+ [cytosol] + Diphosphate [cytosol] + Tetradecenoyl-CoA (n-C14:1CoA) [cytosol] | several | - | k141_171616_flag_1_multi_5_8793_len_18130_8 or k141_598985_flag_1_multi_9_0000_len_82751_35 | -
Fatty-acid-CoA thioesterase (tetradecenoate) | H2O + Tetradecenoyl-CoA (n-C14:1CoA) => Coenzyme A + H+ + Tetradecenoate (n-C14:1) | cytosol | - | k141_239235_flag_0_multi_6_9894_len_6933_4 | -
Fatty-acid-CoA ligase (hexadecanoate transport via vectoral Co-A coupling) | ATP [cytosol] + Coenzyme A [cytosol] + H+ [periplasm] + Hexadecanoate (n-C16:0) [periplasm] => AMP [cytosol] + H+ [cytosol] + Palmitoyl-CoA (n-C16:0CoA) [cytosol] + Diphosphate [cytosol] | several | - | k141_171616_flag_1_multi_5_8793_len_18130_8 or k141_598985_flag_1_multi_9_0000_len_82751_35 | -
Fatty-acid-CoA thioesterase (hexadecanoate) | H2O + Palmitoyl-CoA (n-C16:0CoA) => Coenzyme A + H+ + Hexadecanoate (n-C16:0) | cytosol | 3.1.2.2, 3.1.2.22 | k141_239235_flag_0_multi_6_9894_len_6933_4 | -
Fatty-acid-CoA ligase (hexadecenoate transport via vectoral Co-A coupling) | ATP [cytosol] + Coenzyme A [cytosol] + H+ [periplasm] + Hexadecenoate (n-C16:1) [periplasm] => AMP [cytosol] + H+ [cytosol] + Hexadecenoyl-CoA (n-C16:1CoA) [cytosol] + Diphosphate [cytosol] | several | - | k141_171616_flag_1_multi_5_8793_len_18130_8 or k141_598985_flag_1_multi_9_0000_len_82751_35 | -
Fatty-acid-CoA thioesterase (hexadecenoate) | H2O + Hexadecenoyl-CoA (n-C16:1CoA) => Coenzyme A + H+ + Hexadecenoate (n-C16:1) | cytosol | - | k141_239235_flag_0_multi_6_9894_len_6933_4 | -
Fatty-acid-CoA ligase (octadecanoate transport via vectoral Co-A coupling) | ATP [cytosol] + Coenzyme A [cytosol] + H+ [periplasm] + Octadecanoate (n-C18:0) [periplasm] => AMP [cytosol] + H+ [cytosol] + Diphosphate [cytosol] + Stearoyl-CoA (n-C18:0CoA) [cytosol] | several | - | k141_171616_flag_1_multi_5_8793_len_18130_8 or k141_598985_flag_1_multi_9_0000_len_82751_35 | -
Fatty-acid-CoA thioesterase (octadecanoate) | H2O + Stearoyl-CoA (n-C18:0CoA) => Coenzyme A + H+ + Octadecanoate (n-C18:0) | cytosol | 3.1.2.2 | k141_239235_flag_0_multi_6_9894_len_6933_4 | -
Fatty-acid-CoA ligase (octadecenoate transport via vectoral Co-A coupling) | ATP [cytosol] + Coenzyme A [cytosol] + H+ [periplasm] + Octadecenoate (n-C18:1) [periplasm] => AMP [cytosol] + H+ [cytosol] + Octadecenoyl-CoA (n-C18:1CoA) [cytosol] + Diphosphate [cytosol] | several | - | k141_171616_flag_1_multi_5_8793_len_18130_8 or k141_598985_flag_1_multi_9_0000_len_82751_35 | -
Fatty-acid-CoA thioesterase (octadecenoate) | H2O + Octadecenoyl-CoA (n-C18:1CoA) => Coenzyme A + H+ + Octadecenoate (n-C18:1) | cytosol | - | k141_239235_flag_0_multi_6_9894_len_6933_4 | -
Fatty-acid-CoA ligase (hexanoate transport via vectoral Co-A coupling) | ATP [cytosol] + Coenzyme A [cytosol] + H+ [periplasm] + Hexanoate (n-C6:0) [periplasm] => AMP [cytosol] + H+ [cytosol] + Hexanoyl-CoA (n-C6:0CoA) [cytosol] + Diphosphate [cytosol] | several | - | k141_171616_flag_1_multi_5_8793_len_18130_8 or k141_598985_flag_1_multi_9_0000_len_82751_35 | -
Fatty-acid-CoA thioesterase (hexanoate) | H2O + Hexanoyl-CoA (n-C6:0CoA) => Coenzyme A + H+ + Hexanoate (n-C6:0) | cytosol | - | k141_239235_flag_0_multi_6_9894_len_6933_4 | -
Fatty-acid-CoA ligase (octanoate transport via vectoral Co-A coupling) | ATP [cytosol] + Coenzyme A [cytosol] + H+ [periplasm] + Octanoate (n-C8:0) [periplasm] => AMP [cytosol] + H+ [cytosol] + Octanoyl-CoA (n-C8:0CoA) [cytosol] + Diphosphate [cytosol] | several | - | k141_171616_flag_1_multi_5_8793_len_18130_8 or k141_598985_flag_1_multi_9_0000_len_82751_35 | -
Fatty-acid-CoA thioesterase (octanoate) | H2O + Octanoyl-CoA (n-C8:0CoA) => Coenzyme A + H+ + Octanoate (n-C8:0) | cytosol | - | k141_239235_flag_0_multi_6_9894_len_6933_4 | -
Glucosamine-1-phosphate N-acetyltransferase | Acetyl-CoA + D-Glucosamine 1-phosphate => N-Acetyl-D-glucosamine 1-phosphate + Coenzyme A + H+ | cytosol | 2.3.1.157, 2.3.1.4 | k141_102969_flag_0_multi_8_4477_len_20987_4 | -
UDP-N-acetylglucosamine diphosphorylase | N-Acetyl-D-glucosamine 1-phosphate + H+ + UTP => Diphosphate + UDP-N-acetyl-D-glucosamine | cytosol | 2.7.7.23 | k141_102969_flag_0_multi_8_4477_len_20987_4 | -
UDP-N-acetylglucosamine 1-carboxyvinyltransferase | Phosphoenolpyruvate + UDP-N-acetyl-D-glucosamine => Phosphate + UDP-N-acetyl-3-O-(1-carboxyvinyl)-D-glucosamine | cytosol | 2.5.1.7 | k141_435315_flag_1_multi_8_0000_len_8872_3 | -
UDP-N-acetylenolpyruvoylglucosamine reductase | H+ + Nicotinamide adenine dinucleotide phosphate - reduced + UDP-N-acetyl-3-O-(1-carboxyvinyl)-D-glucosamine => Nicotinamide adenine dinucleotide phosphate + UDP-N-acetylmuramate | cytosol | 1.3.1.98 | - | -
UDP-N-acetylmuramoyl-L-alanine synthetase | L-Alanine + ATP + UDP-N-acetylmuramate => ADP + H+ + Phosphate + UDP-N-acetylmuramoyl-L-alanine | cytosol | 6.3.2.8 | - | -
UDP-N-acetylmuramoyl-L-alanyl-D-glutamate synthetase | ATP + D-Glutamate + UDP-N-acetylmuramoyl-L-alanine => ADP + H+ + Phosphate + UDP-N-acetylmuramoyl-L-alanyl-D-glutamate | cytosol | 6.3.2.9 | - | -
UDP-N-acetylmuramoyl-L-alanyl-D-glutamyl-meso-2,6-diaminopimelate synthetase | Meso-2,6-Diaminoheptanedioate + ATP + UDP-N-acetylmuramoyl-L-alanyl-D-glutamate => ADP + H+ + Phosphate + UDP-N-acetylmuramoyl-L-alanyl-D-gamma-glutamyl-meso-2,6-diaminopimelate | cytosol | 6.3.2.13 | - | -
UTP-glucose-1-phosphate uridylyltransferase (irreversible) | D-Glucose 1-phosphate + H+ + UTP => Diphosphate + UDPglucose | cytosol | 2.7.7.64, 2.7.7.9 | k141_55145_flag_0_multi_7_3696_len_23536_10 | -
Glutamine-fructose-6-phosphate transaminase | D-Fructose 6-phosphate + L-Glutamine => D-Glucosamine 6-phosphate + L-Glutamate | cytosol | 2.6.1.16 | k141_262968_flag_1_multi_8_0000_len_16637_5 | -
Phosphoglucosamine mutase | D-Glucosamine 1-phosphate <=> D-Glucosamine 6-phosphate | cytosol | 5.4.2.10 | - | -
Myo-inositol 1-phosphatase | H2O + 1D-myo-Inositol 1-phosphate => Myo-Inositol + Phosphate | cytosol | 3.1.3.25 | k141_268876_flag_1_multi_8_0000_len_37436_7 | -
Undecaprenyl-diphosphatase | H2O + Undecaprenyl diphosphate => H+ + Phosphate + Undecaprenyl phosphate | cytosol | - | k141_428863_flag_0_multi_7_9907_len_9162_6 or k141_81258_flag_0_multi_10_9961_len_30713_13 | -
GDP-mannose phyrophosphatase | GDP-D-mannose + H2O => GMP + 2 H+ + D-Mannose 1-phosphate | cytosol | 3.6.1.-, 3.6.1.21 | - | -
Mannose-1-phosphate guanylyltransferase (GDP) | GDP + H+ + D-Mannose 1-phosphate => GDP-D-mannose + Phosphate | cytosol | 2.7.7.22 | k141_264337_flag_0_multi_6_6837_len_24403_5 | -

Subsystem: Cell Envelope Biosynthesis